One subsystem of AGORA2 Escherichia coli 88 0221, a genome-scale metabolic model of Escherichia coli 88 0221, version 2.01: 3 reactions and 2 genes.

1. 3-oxoadipyl-CoA thiolase, EC 2.3.1.174
   Coenzyme A + 3-Oxoadipyl-CoA => Acetyl-CoA + Succinyl-CoA  (cytosol)

2. 1,2-dihydrodihydroxybenzoate dehydrogenase, EC 1.3.1.25
   cis-1,2-dihydroxycyclohexa-3,5-diene-1-carboxylate + Nicotinamide adenine dinucleotide => Catechol + Carbon dioxide + proton + Nicotinamide adenine dinucleotide - reduced  (cytosol)
   Genes: WP_000347633.1

3. benzoylformate carboxy-lyase
   Benzoylformate + proton <=> Benzaldehyde + Carbon dioxide  (cytosol)
   Genes: BD07_RS12625

Subsystem: Benzoate degradation